Propanoate metabolism in Anaerobutyricum hallii DSM 3353
Subsystem of Eubacterium_hallii_DSM_3353_kbase_refined (hzauzqy/Exogenous-Nutrients), a genome-scale metabolic model of Anaerobutyricum hallii DSM 3353. It holds 7 reactions and 16 genes.

reaction | equation | compartment | EC | gene rule | PMID
12PPDSDH: S Propane 1 2 diol dehydratase | (S)-propane-1,2-diol -> H2O + Propanal | cytosol | - | Eubacterium_hallii_DSM_3353.fna_assembly.RAST.CDS.2620 or Eubacterium_hallii_DSM_3353.fna_assembly.RAST.CDS.2622 or Eubacterium_hallii_DSM_3353.fna_assembly.RAST.CDS.2621 | -
2OBUTFDXOR: 2-oxobutanoate:ferredoxin 2-oxidoreductase (CoA-propionylating) | 2-Oxobutanoate + CoA + Oxidized ferredoxin + H+ <-> CO2 + Reduced ferredoxin + Propanoyl-CoA | cytosol | - | Eubacterium_hallii_DSM_3353.fna_assembly.RAST.CDS.330 or Eubacterium_hallii_DSM_3353.fna_assembly.RAST.CDS.329 or Eubacterium_hallii_DSM_3353.fna_assembly.RAST.CDS.328 | -
PPCOAC: Propionyl-CoA carboxylase | ATP + Bicarbonate + Propanoyl-CoA -> ADP + H+ + (S)-methylmalonyl-CoA(5-) + phosphate | cytosol | 6.4.1.3 | Eubacterium_hallii_DSM_3353.fna_assembly.RAST.CDS.615 | -
PTA2: Phosphate acetyltransferase | phosphate + Propanoyl-CoA -> CoA + Propanoyl phosphate | cytosol | 2.3.1.222, 2.3.1.8 | Eubacterium_hallii_DSM_3353.fna_assembly.RAST.CDS.56 or Eubacterium_hallii_DSM_3353.fna_assembly.RAST.CDS.1743 | -
PPAKr: Propionate kinase | ADP + Propanoyl phosphate <-> ATP + Propionate | cytosol | 2.7.2.15 | - | -
AACOAT: Acetoacetyl Coenzyme A:Acetate Coa-Transferase | Acetoacetate + ATP + CoA -> Acetoacetyl-CoA + AMP + Diphosphate | cytosol | 6.2.1.16 | Eubacterium_hallii_DSM_3353.fna_assembly.RAST.CDS.2818 or Eubacterium_hallii_DSM_3353.fna_assembly.RAST.CDS.2012 or Eubacterium_hallii_DSM_3353.fna_assembly.RAST.CDS.1178 | -
OBTFL: 2-Oxobutanoate formate lyase | 2-Oxobutanoate + CoA -> Formate + Propanoyl-CoA | cytosol | 2.3.1, 2.3.1.54 | Eubacterium_hallii_DSM_3353.fna_assembly.RAST.CDS.154 or Eubacterium_hallii_DSM_3353.fna_assembly.RAST.CDS.3021 or Eubacterium_hallii_DSM_3353.fna_assembly.RAST.CDS.319 or Eubacterium_hallii_DSM_3353.fna_assembly.RAST.CDS.2849 | -